One subsystem of Path2Models BMID000000141442, a genome-scale metabolic model of Mycobacterium vanbaalenii (strain DSM 7251 / PYR-1): 25 reactions and 37 genes.
The model assigns no subsystems; reactions are grouped by the KEGG pathway of their KEGG reaction, so a group may be only a fragment of its pathway. Arrows are two-way because the pipeline did not curate directions.

- beta-D-fructofuranose 6-phosphate(2-) <-> alpha-D-glucose 6-phosphate(2-) in the intracellular. alpha-D-Glucose 6-phosphate ketol-isomerase (EC 5.3.1.9), encoded by Mvan_4877 or MetaCyc_GIWR_4920_MONOMER. KEGG R02740.
- alpha-D-glucose 6-phosphate(2-) <-> alpha-D-glucose 1-phosphate(2-) in the intracellular. alpha-D-Glucose 1-phosphate 1,6-phosphomutase (EC 5.4.2.10, 5.4.2.2, 5.4.2.5, 5.4.2.6, 5.4.2.8), encoded by Mvan_1950 or MetaCyc_GIWR_1616_MONOMER or MetaCyc_GIWR_1961_MONOMER. KEGG R00959.
- H(+) + diphosphate(3-) + UDP-D-glucose(2-) <-> H(+) + UTP (3-) + alpha-D-glucose 1-phosphate(2-) in the intracellular. UTP:alpha-D-glucose-1-phosphate uridylyltransferase (EC 2.7.7.9), encoded by Mvan_4833. KEGG R00289.
- H(+) + diphosphate(3-) + CDP-D-glucose(2-) <-> H(+) + CTP(3-) + alpha-D-glucose 1-phosphate(2-) in the intracellular. CTP:alpha-D-glucose-1-phosphate cytidylyltransferase (EC 2.7.7.33), encoded by Mvan_0216 or MetaCyc_GIWR_219_MONOMER. KEGG R00956.
- H(+) + ATP + alpha-D-glucose 1-phosphate(2-) <-> diphosphate(3-) + ADP-D-glucose in the intracellular. ATP:alpha-D-glucose-1-phosphate adenylyltransferase (EC 2.7.7.27), encoded by Mvan_4503 or MetaCyc_GIWR_4543_MONOMER. KEGG R00948.
- linear maltodextrin + ADP <-> ADP-D-glucose + linear maltodextrin in the intracellular. ADP-glucose:1,4-alpha-D-glucan 4-alpha-D-glucosyltransferase (EC 2.4.1.21), encoded by Mvan_4504. KEGG R02421, R06049.
- UDP + linear maltodextrin <-> UDP-D-glucose(2-) + linear maltodextrin in the intracellular. UDP-glucose:glycogen 4-alpha-D-glucosyltransferase (EC 2.4.1.11), encoded by Mvan_2096. KEGG R00292, R06051.
- linear maltodextrin <-> starch in the intracellular. 1,4-alpha-D-Glucan:1,4-alpha-D-glucan 6-alpha-D-(1,4-alpha-D-glucano)-transferase (EC 2.4.1.18), encoded by Mvan_2097 or Mvan_4302. KEGG R02110, R06186.
- linear maltodextrin + alpha-D-glucose 1-phosphate(2-) <-> starch + phosphate in the intracellular. 1,4-alpha-D-Glucan:orthophosphate alpha-D-glucosyltransferase (EC 2.4.1.1), encoded by Mvan_1192 or Mvan_4300. KEGG R02111, R06185.
- alpha,alpha-trehalose <-> starch in the intracellular. R09995, encoded by Mvan_2784 or Mvan_2785 or Mvan_2786 or Mvan_5729. KEGG R09995.
- maltose <-> D-glucopyranose + linear maltodextrin in the intracellular. 1,4-alpha-D-Glucan:1,4-alpha-D-glucan 4-alpha-D-glycosyltransferase (EC 2.4.1.25), encoded by Mvan_3175 or Mvan_2546. KEGG R05196, R06069.
- linear maltodextrin + phosphate <-> alpha-maltose 1-phosphate + linear maltodextrin in the intracellular. alpha-maltose 1-phosphate:(1->4)-alpha-D-glucan 4-alpha-D-maltosyltransferase (EC 2.4.99.16), encoded by Mvan_4301. KEGG R09994.
- H(+) + alpha-maltose 1-phosphate + ADP <-> maltose + ATP in the intracellular. ATP:alpha-maltose 1-phosphotransferase (EC 2.7.1.175), encoded by Mvan_5735. KEGG R09945.
- maltose + H2O <-> 2 alpha-D-glucose in the intracellular. maltose glucohydrolase (EC 3.2.1.20), encoded by Mvan_2546 or Mvan_3175. KEGG R00028, R06084.
- H(+) + alpha-D-glucose 6-phosphate(2-) + ADP <-> ATP + alpha-D-glucose in the intracellular. ATP:alpha-D-glucose 6-phosphotransferase (EC 2.7.1.1, 2.7.1.2), encoded by Mvan_1251 or Mvan_2462. KEGG R01786.
- sucrose + H2O <-> beta-D-fructofuranose + alpha-D-glucose in the intracellular. sucrose alpha-glucohydrolase (EC 3.2.1.20, 3.2.1.21, 3.2.1.22, 3.2.1.26, 3.2.1.48), encoded by Mvan_2546. KEGG R00802, R06088.
- H2O + alpha-D-glucose 6-phosphate(2-) <-> phosphate + alpha-D-glucose in the intracellular. alpha-D-Glucose 6-phosphate phosphohydrolase (EC 3.1.3.9), encoded by Mvan_1251 or Mvan_2462. KEGG R01788.
- H(+) + ADP + beta-D-fructofuranose 6-phosphate(2-) <-> beta-D-fructofuranose + ATP in the intracellular. ATP:D-fructose 6-phosphotransferase (EC 2.7.1.1, 2.7.1.4), encoded by Mvan_4916. KEGG R00760, R00867.
- H(+) + sucrose + UDP <-> beta-D-fructofuranose + UDP-D-glucose(2-) in the intracellular. UDP-glucose:D-fructose 2-alpha-D-glucosyltransferase (EC 2.4.1.13), no gene assigned. KEGG R00806, R06036.
- H2O + UDP-D-glucose(2-) + 2 NAD(+) <-> 3 H(+) + 2 NADH(2-) + UDP-alpha-D-glucuronate(3-) in the intracellular. UDP-glucose:NAD+ 6-oxidoreductase (EC 1.1.1.22), encoded by Mvan_0598 or MetaCyc_GIWR_590_MONOMER or MetaCyc_GIWR_603_MONOMER. KEGG R00286.
- H(+) + UDP + alpha,alpha-trehalose 6-phosphate(2-) <-> alpha-D-glucose 6-phosphate(2-) + UDP-D-glucose(2-) in the intracellular. UDPglucose:D-glucose-6-phosphate 1-alpha-D-glucosyltransferase (EC 2.4.1.15), encoded by Mvan_5192 or MetaCyc_GIWR_5241_MONOMER. KEGG R02737, R06226.
- H(+) + alpha,alpha-trehalose + ADP <-> D-glucopyranose + ADP-D-glucose in the intracellular. ADP-glucose: D-glucose 1-alpha-D-glucosyltransferase (EC 2.4.1.245), encoded by MetaCyc_GIWR_5227_MONOMER. KEGG R08946.
- H2O + alpha,alpha-trehalose 6-phosphate(2-) <-> alpha,alpha-trehalose + phosphate in the intracellular. Trehalose-6-phosphate phosphohydrolase (EC 3.1.3.12), encoded by Mvan_5313 or MetaCyc_GIWR_4142_MONOMER. KEGG R02778, R06228.
- beta-D-glucose 1-phosphate(2-) <-> beta-D-glucose 6-phosphate(2-) in the intracellular. beta-D-Glucose 1-phosphate 1,6-phosphomutase (EC 5.4.2.6), no gene assigned. KEGG R02728.
- H2O + Cellulose <-> cellobiose + Cellulose in the intracellular. 1,4-(1,3;1,4)-beta-D-Glucan 4-glucanohydrolase (EC 3.2.1.4, 3.2.1.91), encoded by Mvan_3505 or Mvan_5837. KEGG R02886.

Genes: Mvan_4877, MetaCyc_GIWR_4920_MONOMER, Mvan_1950, MetaCyc_GIWR_1616_MONOMER, MetaCyc_GIWR_1961_MONOMER, Mvan_1251, Mvan_2462, Mvan_4833, Mvan_0598, MetaCyc_GIWR_590_MONOMER, MetaCyc_GIWR_603_MONOMER, Mvan_4916, Mvan_2546, Mvan_3505, Mvan_5837, Mvan_0216, MetaCyc_GIWR_219_MONOMER, Mvan_5192, MetaCyc_GIWR_5241_MONOMER, Mvan_2096, Mvan_4503, MetaCyc_GIWR_4543_MONOMER, Mvan_2097, Mvan_4302, Mvan_5313, MetaCyc_GIWR_4142_MONOMER, Mvan_3175, Mvan_1192, Mvan_4300, Mvan_4504, Mvan_5735, Mvan_4301, Mvan_2784, Mvan_2785, Mvan_2786, Mvan_5729, MetaCyc_GIWR_5227_MONOMER

Subsystem: Starch and sucrose metabolism